Path2Models BMID000000140248: beta-Alanine metabolism
Organism: Streptomyces coelicolor (strain ATCC BAA-471 / A3(2) / M145)
17 reactions and 45 genes.
The model assigns no subsystems; reactions are grouped by the KEGG pathway of their KEGG reaction, so a group may be only a fragment of its pathway. Arrows are two-way because the pipeline did not curate directions.

reaction | equation | compartment | EC | gene rule | PMID
MNXR4895_i: S-adenosylmethioninamine:spermidine 3-aminopropyltransferase | H(+) + 5'-S-methyl-5'-thioadenosine + spermine(4+) ⇌ spermidine(3+) + S-adenosylmethioninaminium | intracellular | 2.5.1.16, 2.5.1.22 | SCO2455 or SCO3655 or MetaCyc_SCO2455_MONOMER | -
MNXR55842_i: Propanoyl-CoA:(acceptor) 2,3-oxidoreductase | H(+) + propionyl-CoA(4-) + FAD ⇌ H(+) + FADH2 + acryloyl-CoA(4-) | intracellular | 1.3.8.7, 1.3.99.3 | SCO1690 or SCO2774 or SCO6787 | -
MNXR4458_i: 3-Hydroxypropionyl-CoA hydro-lyase | H2O + acryloyl-CoA(4-) ⇌ 3-hydroxypropanoyl-CoA(4-) | intracellular | 4.2.1.116, 4.2.1.17 | SCO4384 or SCO6732 or MetaCyc_SCO0364_MONOMER or MetaCyc_SCO0984_MONOMER or MetaCyc_SCO1324_MONOMER or MetaCyc_SCO1591_MONOMER or MetaCyc_SCO3079_MONOMER or MetaCyc_SCO4384_MONOMER or MetaCyc_SCO4502_MONOMER or MetaCyc_SCO4930_MONOMER or MetaCyc_SCO5144_MONOMER or MetaCyc_SCO5979_MONOMER or MetaCyc_SCO6297_MONOMER or MetaCyc_SCO6701_MONOMER or MetaCyc_SCO6731_MONOMER or MetaCyc_SCO6732_MONOMER or MetaCyc_SCO6788_MONOMER or MetaCyc_SCO6789_MONOMER or MetaCyc_SCO6967_MONOMER | -
MNXR160_i: R03158 | H(+) + CoA + 3-hydroxypropanoate ⇌ 3-hydroxypropanoyl-CoA(4-) + H2O | intracellular | 3.1.2.4 | SCO6790 | -
MNXR4088_i: (R)-Pantoate:beta-alanine ligase (AMP-forming) | H(+) + diphosphate(3-) + AMP + (R)-pantothenate ⇌ beta-alanine zwitterion + ATP + (R)-pantoate | intracellular | 6.3.2.1 | SCO3383 or MetaCyc_SCO3383_MONOMER | -
MNXR32735_i: beta-alanine:2-oxoglutarate aminotransferase | 3-oxopropanoate + L-glutamate ⇌ beta-alanine zwitterion + 2-oxoglutarate | intracellular | 2.6.1.19, 2.6.1.55 | SCO3622 or SCO5676 or SCO6412 or SCO7034 or MetaCyc_SCO5676_MONOMER | -
MNXR855_i: L-aspartate 1-carboxy-lyase (beta-alanine-forming) | H(+) + L-aspartate(1-) ⇌ CO(2) + beta-alanine zwitterion | intracellular | 4.1.1.11, 4.1.1.15 | SCO3416 or SCO0978 or MetaCyc_SCO0978_MONOMER | -
MNXR938_i: 3-aminopropanal:NAD+ oxidoreductase | H2O + 3-ammoniopropanal + NAD(+) ⇌ 2 H(+) + NADH(2-) + beta-alanine zwitterion | intracellular | 1.2.1.-, 1.2.1.19, 1.2.1.3, 1.2.1.5, 1.2.1.8 | SCO1174 or SCO1706 or SCO3420 or SCO4913 or SCO5679 | -
MNXR738_i: L-Alanine:3-oxopropanoate aminotransferase | 3-oxopropanoate + L-alanine zwitterion ⇌ beta-alanine zwitterion + pyruvate | intracellular | 2.6.1.18 | SCO3622 or SCO5676 or SCO6412 or SCO7034 | -
MNXR5290_i: N-Carbamoyl-beta-alanine amidohydrolase | 2 H(+) + H2O + N-carbamoyl-beta-alaninate ⇌ CO(2) + beta-alanine zwitterion + NH4(+) | intracellular | 3.5.1.6 | MetaCyc_SCO6414_MONOMER | -
MNXR3607_i: 3-Oxopropanoate:NAD+ oxidoreductase (decarboxylating, CoA-acetylating) | CoA + 3-oxopropanoate + NAD(+) ⇌ NADH(2-) + CO(2) + acetyl-CoA(4-) | intracellular | 1.2.1.-, 1.2.1.18, 1.2.1.27 | SCO2726 | -
MNXR5704_i: 3-Oxopropanoate:NADP+ oxidoreductase (decarboxylating, CoA-acetylating) | CO(2) + acetyl-CoA(4-) + NADPH ⇌ CoA + 3-oxopropanoate + NADP(+) | intracellular | 1.2.1.-, 1.2.1.18 | SCO2726 | -
MNXR161_i: 3-hydroxypropanoate:NAD+ oxidoreductase | H(+) + NADH(2-) + 3-oxopropanoate ⇌ NAD(+) + 3-hydroxypropanoate | intracellular | 1.1.1.59 | - | -
MNXR337_i: 4-aminobutanal:NAD+ 1-oxidoreductase | H2O + 4-ammoniobutanal + NAD(+) ⇌ 2 H(+) + NADH(2-) + 4-aminobutanoate | intracellular | 1.2.1.-, 1.2.1.19, 1.2.1.3 | SCO1174 or SCO1706 or SCO3420 or SCO4913 or SCO5679 | -
MNXR1810_i: 5,6-Dihydrouracil:NADP+ oxidoreductase | H(+) + uracil + NADPH ⇌ NADP(+) + 5,6-dihydrouracil | intracellular | 1.3.1.1, 1.3.1.2 | - | -
MNXR1580_i: 5,6-Dihydrouracil amidohydrolase | H2O + 5,6-dihydrouracil ⇌ H(+) + N-carbamoyl-beta-alaninate | intracellular | 3.5.2.2 | SCO6415 or MetaCyc_SCO6415_MONOMER | -
MNXR17_i: primary-amine oxidase | H2O + propane-1,3-diamine + dioxygen ⇌ NH4(+) + hydrogen peroxide + 3-ammoniopropanal | intracellular | 1.4.3.21, 1.4.3.22, 1.4.3.6 | - | -

Genes: SCO6415, MetaCyc_SCO6415_MONOMER, SCO1174, SCO1706, SCO3420, SCO4913, SCO5679, SCO2455, SCO3655, MetaCyc_SCO2455_MONOMER, SCO1690, SCO2774, SCO6787, SCO4384, SCO6732, MetaCyc_SCO0364_MONOMER, MetaCyc_SCO0984_MONOMER, MetaCyc_SCO1324_MONOMER, MetaCyc_SCO1591_MONOMER, MetaCyc_SCO3079_MONOMER, MetaCyc_SCO4384_MONOMER, MetaCyc_SCO4502_MONOMER, MetaCyc_SCO4930_MONOMER, MetaCyc_SCO5144_MONOMER, MetaCyc_SCO5979_MONOMER, MetaCyc_SCO6297_MONOMER, MetaCyc_SCO6701_MONOMER, MetaCyc_SCO6731_MONOMER, MetaCyc_SCO6732_MONOMER, MetaCyc_SCO6788_MONOMER, MetaCyc_SCO6789_MONOMER, MetaCyc_SCO6967_MONOMER, SCO2726, SCO3622, SCO5676, SCO6412, SCO7034, MetaCyc_SCO5676_MONOMER, SCO3383, MetaCyc_SCO3383_MONOMER, SCO3416, SCO0978, MetaCyc_SCO0978_MONOMER, SCO6790, MetaCyc_SCO6414_MONOMER